Valine, leucine and isoleucine degradation in Yarrowia lipolytica CLIB122
Subsystem of blankName (SysBioChalmers/Yarrowia_Multifactor), a genome-scale metabolic model of Yarrowia lipolytica CLIB122. It holds 6 reactions and 6 genes.

1. 4-methyl-2-oxopentanoate dehydrogenase
   NAD [mitochondrion] + CoA [mitochondrion] + 4-methyl-2-oxopentanoate [mitochondrion] + 0.826397 prot_standard [cytoplasm] -> 3-methylbutanoyl-CoA [mitochondrion] + NADH [mitochondrion] + CO2 [mitochondrion]

2. 3-methylbutanoyl-CoA dehydrogenase;
   3-methylbutanoyl-CoA [mitochondrion] + FAD [mitochondrion] + 0.393288 prot_Q6C2U7 [cytoplasm] + 0.451557 prot_Q6C806 [cytoplasm] + 0.483988 prot_Q6C8C6 [cytoplasm] + 0.474633 prot_Q6C9S7 [cytoplasm] -> 3-methylcrotonyl-CoA [mitochondrion] + FADH2 [mitochondrion]
   Genes: YALI0D08690g and YALI0F05038g and YALI0D20768g and YALI0D23815g

3. 3-methylcrotonyl-CoA carboxylase
   3-methylcrotonyl-CoA + bicarbonate + ATP -> 3-methylglutaconyl-CoA + ADP + phosphate  (mitochondrion)
   Genes: YALI0D12573g

4. 3-methylglutaconyl-CoA dehydratase
   3-methylglutaconyl-CoA [mitochondrion] + H2O [mitochondrion] + 1.29724 prot_Q6CEM0 [cytoplasm] -> 3-hydroxy-3-methylglutaryl-CoA [mitochondrion]
   Genes: YALI0B14619g

5. 3-methyl-2-oxopentanoate dehydrogenase
   NAD [mitochondrion] + 3-methyl-2-oxobutanoate [mitochondrion] + CoA [mitochondrion] + 0.223362 prot_Q6C2U7 [cytoplasm] + 0.256455 prot_Q6C806 [cytoplasm] + 0.274874 prot_Q6C8C6 [cytoplasm] + 0.269561 prot_Q6C9S7 [cytoplasm] -> 2-methylpropanoyl-CoA [mitochondrion] + NADH [mitochondrion] + CO2 [mitochondrion]
   Genes: YALI0D08690g and YALI0F05038g and YALI0D20768g and YALI0D23815g

6. (S)3-methyl-2-oxopentanoate dehydrogenase
   NAD [mitochondrion] + (S)-3-methyl-2-oxopentanoate [mitochondrion] + CoA [mitochondrion] + 0.232919 prot_Q6C2U7 [cytoplasm] + 0.267428 prot_Q6C806 [cytoplasm] + 0.286635 prot_Q6C8C6 [cytoplasm] + 0.281095 prot_Q6C9S7 [cytoplasm] -> (S)-2-methylbutanoyl-CoA [mitochondrion] + NADH [mitochondrion] + CO2 [mitochondrion]
   Genes: YALI0D08690g and YALI0F05038g and YALI0D20768g and YALI0D23815g

Genes: YALI0D08690g, YALI0F05038g, YALI0D20768g, YALI0D23815g, YALI0D12573g, YALI0B14619g